One subsystem of iYL1228 strain model KP12781, a genome-scale metabolic model of Klebsiella pneumoniae strain KP12781: 15 reactions and 3 genes.

1. 1,2 diacylglycerol transport via flipping (periplasm to cytoplasm, n-C12:0)
   1,2-Diacyl-sn-glycerol (didodecanoyl, n-C12:0) [periplasm] → 1,2-Diacyl-sn-glycerol (didodecanoyl, n-C12:0) [cytosol]

2. 1,2 diacylglycerol transport via flipping (periplasm to cytoplasm, n-C14:0)
   1,2-Diacyl-sn-glycerol (ditetradecanoyl, n-C14:0) [periplasm] → 1,2-Diacyl-sn-glycerol (ditetradecanoyl, n-C14:0) [cytosol]

3. 1,2 diacylglycerol transport via flipping (periplasm to cytoplasm, n-C14:1)
   1,2-Diacyl-sn-glycerol (ditetradec-7-enoyl, n-C14:1) [periplasm] → 1,2-Diacyl-sn-glycerol (ditetradec-7-enoyl, n-C14:1) [cytosol]

4. 1,2 diacylglycerol transport via flipping (periplasm to cytoplasm, n-C16:0)
   1,2-Diacyl-sn-glycerol (dihexadecanoyl, n-C16:0) [periplasm] → 1,2-Diacyl-sn-glycerol (dihexadecanoyl, n-C16:0) [cytosol]

5. 1,2 diacylglycerol transport via flipping (periplasm to cytoplasm, n-C16:1)
   1,2-Diacyl-sn-glycerol (dihexadec-9-enoyl, n-C16:1) [periplasm] → 1,2-Diacyl-sn-glycerol (dihexadec-9-enoyl, n-C16:1) [cytosol]

6. 1,2 diacylglycerol transport via flipping (periplasm to cytoplasm, n-C18:0)
   1,2-Diacyl-sn-glycerol (dioctadecanoyl, n-C18:0) [periplasm] → 1,2-Diacyl-sn-glycerol (dioctadecanoyl, n-C18:0) [cytosol]

7. 1,2 diacylglycerol transport via flipping (periplasm to cytoplasm, n-C18:1)
   1,2-Diacyl-sn-glycerol (dioctadec-11-enoyl, n-C18:1) [periplasm] → 1,2-Diacyl-sn-glycerol (dioctadec-11-enoyl, n-C18:1) [cytosol]

8. Acetyl-CoA C-acetyltransferase, EC 2.3.1.9
   2 Acetyl-CoA ⇌ Acetoacetyl-CoA + CoA  (cytosol)
   Genes: yqeF or KPN_01540 or KPN_02055

9. Cardiolipin hydrolase (periplasm, n-C12:0)
   Cardiolipin (tetradodecanoyl, n-C12:0) + H2O → H+ + 1,2-didodecanoyl-sn-glycerol 3-phosphate + Phosphatidylglycerol (didodecanoyl, n-C12:0)  (periplasm)

10. Cardiolipin hydrolase (periplasm, n-C14:0)
   Cardiolipin (tetratetradecanoyl, n-C14:0) + H2O → H+ + 1,2-ditetradecanoyl-sn-glycerol 3-phosphate + Phosphatidylglycerol (ditetradecanoyl, n-C14:0)  (periplasm)

11. Cardiolipin hydrolase (periplasm, n-C14:1)
   Cardiolipin (tetratetradec-7-enoyl, n-C14:1) + H2O → H+ + 1,2-ditetradec-7-enoyl-sn-glycerol 3-phosphate + Phosphatidylglycerol (ditetradec-7-enoyl, n-C14:1)  (periplasm)

12. Cardiolipin hydrolase (periplasm, n-C16:0)
   Cardiolipin (tetrahexadecanoyl, n-C16:0) + H2O → H+ + 1,2-dihexadecanoyl-sn-glycerol 3-phosphate + Phosphatidylglycerol (dihexadecanoyl, n-C16:0)  (periplasm)

13. Cardiolipin hydrolase (periplasm, n-C16:1)
   Cardiolipin (tetrahexadec-9-enoyl, n-C16:1) + H2O → H+ + 1,2-dihexadec-9-enoyl-sn-glycerol 3-phosphate + Phosphatidylglycerol (dihexadec-9-enoyl, n-C16:1)  (periplasm)

14. Cardiolipin hydrolase (periplasm, n-C18:0)
   Cardiolipin (tetraoctadecanoyl, n-C18:0) + H2O → H+ + 1,2-dioctadecanoyl-sn-glycerol 3-phosphate + Phosphatidylglycerol (dioctadecanoyl, n-C18:0)  (periplasm)

15. Cardiolipin hydrolase (periplasm, n-C18:1)
   Cardiolipin (tetraoctadec-11-enoyl, n-C18:1) + H2O → H+ + 1,2-dioctadec-11-enoyl-sn-glycerol 3-phosphate + Phosphatidylglycerol (dioctadec-11-enoyl, n-C18:1)  (periplasm)

Genes: yqeF, KPN_01540, KPN_02055

Subsystem: Fatty Acid  Biosynthesis